Amino Acid Metabolism in an organism or community that the file does not name
Subsystem of SRR9206214.asm1 (Gibbons-Lab/2021_microbiome_course_data), a genome-scale metabolic model of an organism or community that the file does not name. It holds 33 reactions and 22 genes.
The model file names no subsystems; reactions are grouped by the subsystem or pathway that their identifiers have in BiGG, VMH, KEGG or MetaCyc, so a group may be only a fragment of its pathway.

1. 2-Acetolactate methylmutase
   (S)-2-Acetolactate => 2-Oxo-3-hydroxyisovalerate  (cytosol)
   Genes: k141_37_40

2. (R)-2,3-Dihydroxy-3-methylbutanoate:NADP+ oxidoreductase
   (R)-2,3-Dihydroxy-3-methylbutanoate + NADP+ <=> 2-Oxo-3-hydroxyisovalerate + H+ + NADPH  (cytosol)
   Genes: k141_37_40

3. 2 methylbutanal dehydrogenase acid forming
   2 methylbutyraldehyde + H2O + NAD+ <=> 2 methyl butanoic acid + 2 H+ + NADH  (cytosol)

4. 2 methylbutanoic acid transport H symport
   2 methyl butanoic acid [cytosol] + H+ [cytosol] <=> 2 methyl butanoic acid [extracellular space] + H+ [extracellular space]

5. Acetolactate synthase, EC 2.2.1.6
   (S)-2-Acetolactate + Thiamine diphosphate <=> Hydroxy ethyl Thiamin diphosphate + Pyruvate  (cytosol)
   Genes: k141_37_43

6. O3-Acetyl-L-serine acetate-lyase (adding hydrogen sulfide)
   O-Acetyl-L-serine + Reduced thioredoxin + Thiosulfate => Acetate + L-Cysteine + Sulfite + Oxidized thioredoxin + H+  (cytosol)
   Genes: k141_49_153

7. Aspartate transaminase
   2-Oxoglutarate + L-Cysteine => L-Glutamate + Mercaptopyruvate  (cytosol)
   Genes: k141_60_32

8. Aspartate-semialdehyde dehydrogenase
   4-Phospho-L-aspartate + NADPH + H+ <=> L-Aspartate 4-semialdehyde + NADP+ + Phosphate  (cytosol)
   Genes: k141_13_48

9. Carboxyspermidine dehydrogenase, EC 1.5.1.43
   L-Aspartate 4-semialdehyde + H+ + NADPH + Putrescine => Carboxyspermidine + H2O + NADP+  (cytosol)
   Genes: k141_84_111

10. Carboxynorspermidine decarboxylase, EC 4.1.1.96
   Carboxyspermidine + H+ => CO2 + Spermidine  (cytosol)
   Genes: k141_46_155

11. Carbamoyl-phosphate synthase (glutamine-hydrolysing)
   2 ATP + L-Glutamine + H2O + Bicarbonate => 2 ADP + Carbamoyl phosphate + L-Glutamate + 2 H+ + Phosphate  (cytosol)
   Genes: k141_19_74 and k141_19_75

12. Cystathionine gamma-lyase
   O-Acetyl-L-serine + L-Homocysteine => Acetate + L-Cystathionine + H+  (cytosol)
   Genes: k141_26_49

13. 3-deoxy-D-arabino-heptulosonate 7-phosphate synthetase
   D-Erythrose 4-phosphate + H2O + Phosphoenolpyruvate => 2-Dehydro-3-deoxy-D-arabino-heptonate 7-phosphate + Phosphate  (cytosol)
   Genes: k141_26_78

14. Homocitrate synthase
   Acetyl-CoA + 2-Oxoglutarate + H2O + 2 H+ => CoA + 2 Hydroxybutane 1 2 4 tricarboxylate C7H7O7  (cytosol)
   Genes: k141_31_25 or k141_31_28

15. 3-isopropylmalate dehydrogenase
   3-Carboxy-2-hydroxy-4-methylpentanoate + NAD+ => (2S)-2-isopropyl-3-oxosuccinate + H+ + NADH  (cytosol)
   Genes: k141_31_24

16. (2S)-2-isopropyl-3-oxosuccinate decarboxylation (spontaneous)
   (2S)-2-isopropyl-3-oxosuccinate + H+ => 4-Methyl-2-oxopentanoate + CO2  (cytosol)

17. L-Aspartate 2-oxoglutarate aminotransferase
   L-Arogenate + Oxaloacetate <=> L-Aspartate + Prephenate + H+  (cytosol)
   Genes: k141_19_65

18. Argininosuccinate synthase, reversible
   L-Aspartate + ATP + L-Citrulline => AMP + N(omega)-(L-Arginino)succinate + Diphosphate + H+  (cytosol)
   Genes: k141_13_160

19. LL-diaminopimelate aminotransferase, EC 2.6.1.83
   LL-2,6-Diaminoheptanedioate + 2-Oxoglutarate => L-Glutamate + H2O + H+ + 2,3,4,5-Tetrahydrodipicolinate  (cytosol)
   Genes: k141_19_65

20. L-Histidinol NAD oxidoreductase
   L-Histidinol + NAD+ => H+ + L-Histidinal + NADH  (cytosol)
   Genes: k141_84_326

21. L-Histidinal NAD oxidoreductase
   H2O + L-Histidinal + NAD+ => 2 H+ + L-Histidine + NADH  (cytosol)
   Genes: k141_84_326

22. Phosphoribosyl-ATP pyrophosphatase
   H2O + 1-(5-Phosphoribosyl)-ATP => Diphosphate + 1-(5-Phosphoribosyl)-AMP + H+  (cytosol)
   Genes: k141_38_68

23. Proline oxidase (L-proline, NADP), EC 1.5.1.2
   NADP+ + L-Proline => 1-Pyrroline-5-carboxylate + 2 H+ + NADPH  (cytosol)
   Genes: k141_49_166

24. 2 oxobutanoyl coa phosphotransacetylation
   2-Methylbutanoyl-CoA + Phosphate => 2 methylbutanoyl p + CoA  (cytosol)
   Genes: k141_13_82

25. 2 methylbutanoyl p acyl kinase
   2 methylbutanoyl p + ADP => 2 methyl butanoic acid + ATP  (cytosol)
   Genes: k141_13_83

26. Isovaleryl coa phosphotransacetylation
   Isovaleryl-CoA + Phosphate => CoA + Isovaleryl phosphate  (cytosol)
   Genes: k141_13_82

27. Isovaleryl p acyl kinase
   ADP + Isovaleryl phosphate => 3 methylbutanoic acid + ATP  (cytosol)
   Genes: k141_13_83

28. Isobutyryl phosphotransacetylase
   Isobutyryl-CoA + Phosphate => CoA + Isobutyryl phosphate  (cytosol)
   Genes: k141_13_82

29. Isobutyryl p acyl kinase
   ADP + Isobutyryl phosphate => 2 methylpropanoic acid + ATP  (cytosol)
   Genes: k141_13_83

30. 2 methylpropanoic acid transport H symport
   2 methylpropanoic acid [cytosol] + H+ [cytosol] <=> 2 methylpropanoic acid [extracellular space] + H+ [extracellular space]

31. PUTA3, EC 1.2.1.88, 1.5.1.12
   L-Glutamate 5-semialdehyde + H2O + NAD+ => L-Glutamate + 2 H+ + NADH  (cytosol)
   Genes: k141_49_166

32. Shikimate kinase
   ATP + Shikimate => ADP + Shikimate 5-phosphate + H+  (cytosol)
   Genes: k141_49_421

33. Phosphoserine:homoserine phosphotransferase
   L-Homoserine + O-Phospho-L-serine => O-Phospho-L-homoserine + L-Serine  (cytosol)